One subsystem of AGORA2 Pseudomonas aeruginosa UCBPP PA14, a genome-scale metabolic model of Pseudomonas aeruginosa UCBPP PA14, version 2.01: 4 reactions and 6 genes.
Reactions are grouped by the subsystem they have in other AGORA2 strains.

reaction | equation | compartment | EC | gene rule | PMID
biuret amidohydrolase | Biuret + H2O <-> Allophanate + Ammonium | cytoplasm | - | PA14_RS20250 or WP_003086490.1 or PA14_RS00095 or WP_003097293.1 | -
Biuret amidohydrolase | Biuret + H2O + H+ <-> CO2 + Ammonium + Urea | cytoplasm | - | PA14_RS00095 or WP_003097293.1 or PA14_RS20250 or WP_003086490.1 | -
4-(Ethylamino)-2-hydroxy-6-(isopropylamino)-1,3,5-triazine ethylaminohydrolase | H2O + H+ + Hydroxyatrazine <-> Ethylamine + N-Isopropylammelide | cytoplasm | - | PA14_RS09795 or WP_003452544.1 | -
4-(Ethylamino)-2-hydroxy-6-(isopropylamino)-1,3,5-triazine ethylaminohydrolase | 2-Chloro-4-hydroxy-6-amino-1,3,5-triazine + H2O <-> Hydrochloric Acid + Ammelide | cytoplasm | - | WP_003452544.1 or PA14_RS09795 | -

Subsystem: Atrazine degradation